Pelethenecus_faecipullorum_corn_gapFilled_adapted (ParkinsonLab/Chicken_microbiome): formaldehyde assimilation I (serine pathway)
Organism: an organism or community that the file does not name
3 reactions and 2 genes.

reaction | equation | compartment | EC | gene rule | PMID
2-phospho-D-glycerate hydro-lyase (phosphoenolpyruvate-forming) | 2-Phospho-D-glycerate <=> H2O + Phosphoenolpyruvate | cytosol | 4.2.1.11 | k141_78_40902_39595 | -
2-Phospho-D-glycerate 2,3-phosphomutase | 2-Phospho-D-glycerate <=> 3-Phosphoglycerate | cytosol | 5.4.2.12 | k141_78_43460_41937 | -
3-Phospho-D-erythronate hydro-lyase | 3-Phospho-D-erythronate <=> H2O + Phosphoenol-4-deoxy-3-tetrulosonate | cytosol | 4.2.1.11 | k141_78_40902_39595 | -

Genes: k141_78_40902_39595, k141_78_43460_41937